Cationic antimicrobial peptide (CAMP) resistance - Yersinia pestis Harbin 35 (biovar Medievalis)
KEGG pathway yph01503
Organism: Yersinia pestis Harbin 35 (biovar Medievalis) (Prokaryotes > Bacteria > Enterobacteria > Yersinia)
Genes are placed on KEGG's reference pathway by orthology. The organism may not use every step.
Class: Human Diseases > Drug resistance: antimicrobial

## Interactions and regulation (reference wiring, genes placed by orthology)
Key: -> activation, -| inhibition, => induced expression, =| repressed expression, --- binding, -+- dissociation, ..> indirect effect, -/- lost interaction, ... state change.
C18G peptide -> phoQ
phoQ -> phoP
phoP => YPC_2537 [pagP]; arnB; arnC; YPC_2055 [arnA]; yfbH; arnT; YPC_2052 [arnE]; YPC_2051 [arnF]
YPC_4478 [prtC] -| LL-37
basS -> basR
basR => arnB; arnC; YPC_2055 [arnA]; yfbH; arnT; YPC_2052 [arnE]; YPC_2051 [arnF]; YPC_2006 [eptA]
sapA --- sapB
cutF -> cpxA
cpxA -> cpxR
cpxR => amiB/amiC; YPC_2032 [ldtA_B_C_E]; htrA; dsbA; ppiA
acrA --- acrB/YPC_3821 [acrB]/YPC_0549 [acrB]
the complex of acrA + acrB/YPC_3821 [acrB]/YPC_0549 [acrB] --- tolC
lpxA -> KDO2-lipid A

## Genes
phoQ (YPC_1735): sensory histidine kinase in two-compoent regulatory system with PhoP [K07637; EC 2.7.13.3]
phoP (YPC_1736): DNA-binding response regulator in two-component regulatory system with PhoQ [K07660]
eptB (YPC_4523): putative metal dependent hydrolase [K12975; EC 2.7.8.42]
YPC_2537: Lipid A acylation protein PagP,palmitoyltransferase [K12973; EC 2.3.1.251]
arnB (YPC_2057): UDP-4-amino-4-deoxy-L-arabinose alpha-ketoglutarate aminotransferase [K07806; EC 2.6.1.87]
arnC (YPC_2056): Undecaprenyl-phosphate 4-amino-4-deoxy-L-arabinose transferase [K10012; EC 2.4.2.53]
YPC_2055: bifunctional UDP-L-Ara4N formyltransferase/UDP-GlcA C-4'-decarboxylase [K10011; EC 2.1.2.13, 1.1.1.305]
yfbH (YPC_2054): conserved protein [K13014; EC 3.5.1.-]
arnT (YPC_2053): 4-amino-4-deoxy-L-arabinose transferase [K07264; EC 2.4.2.43]
YPC_2052: putative membrane protein [K12962]
YPC_2051: Polymyxin resistance protein PmrM [K12963]
basS (YPC_0574): sensory histidine kinase in two-component regulatory system with BasR [K07643; EC 2.7.13.3]
basR (YPC_0573): two-component system response regulator [K07771]
YPC_2006: putative membrane protein precursor [K03760; EC 2.7.8.43]
sapA (YPC_1987): peptide transport periplasmic protein precursor [K19226]
sapB (YPC_1988): putative antimicrobial peptide transporter subunit; membrane component of ABC superfamily [K19227]
sapC (YPC_1989): putative antimicrobial peptide transporter subunit; membrane component of ABC superfamily [K19228]
YPC_4478: metalloprotease [K01406; EC 3.4.24.40]
cutF (YPC_1107): putative copper homeostasis lipoprotein [K06079]
cpxA (YPC_0233): sensory histidine kinase in two-component regulatory system with CpxR [K07640; EC 2.7.13.3]
cpxR (YPC_0234): DNA-binding response regulator in two-component regulatory system with CpxA [K07662]
amiB (YPC_0629): N-acetylmuramoyl-l-alanine amidase II [K01448; EC 3.5.1.28]
amiC (YPC_1054): N-acetylmuramoyl-L-alanine amidase [K01448; EC 3.5.1.28]
YPC_2032: hypothetical protein [K19236]
htrA (YPC_3708): periplasmic serine protease Do [K04771; EC 3.4.21.107]
dsbA (YPC_4239): periplasmic protein disulfide isomerase I [K03673; EC 1.8.4.15]
ppiA (YPC_0105): peptidyl-prolyl cis-trans isomerase A rotamase A [K03767; EC 5.2.1.8]
acrA (YPC_3413): multidrug efflux protein [K03585]
YPC_3821: multidrug efflux protein [K18138]
acrB (YPC_3414): multidrug efflux protein [K18138]
YPC_0549: putative integral membrane efflux protein [K18138]
tolC (YPC_3912): transport channel [K12340]
lpxA (YPC_1095): UDP-N-acetylglucosamine acetyltransferase [K00677; EC 2.3.1.129]
